Cardiolipin Biosynthesis CL(i-12:0/a-17:0/i-13:0/i-17:0)[rac] (SMP0595926)

Organism: Rattus norvegicus
Category: Metabolite Pathway / Metabolic
Propagated by homology from SMP0367276

Summary:
Cardiolipin (CL) is an important component of the inner mitochondrial membrane where it constitutes about 20% of the total lipid composition. It is essential for the optimal function of numerous enzymes that are involved in mitochondrial energy metabolism (Wikipedia). Cardiolipin biosynthesis occurs mainly in the mitochondria, but there also exists an alternative synthesis route for CDP-diacylglycerol that takes place in the endoplasmic reticulum. This second route may supplement this pathway. All membrane-localized enzymes are coloured dark green in the image. First, dihydroxyacetone phosphate (or glycerone phosphate) from glycolysis is used by the cytosolic enzyme glycerol-3-phosphate dehydrogenase [NAD(+)] to synthesize sn-glycerol 3-phosphate. Second, the mitochondrial outer membrane enzyme glycerol-3-phosphate acyltransferase esterifies an acyl-group to the sn-1 position of sn-glycerol 3-phosphate to form 1-acyl-sn-glycerol 3-phosphate (lysophosphatidic acid or LPA). Third, the enzyme 1-acyl-sn-glycerol-3-phosphate acyltransferase converts LPA into phosphatidic acid (PA or 1,2-diacyl-sn-glycerol 3-phosphate) by esterifying an acyl-group to the sn-2 position of the glycerol backbone. PA is then transferred to the inner mitochondrial membrane to continue cardiolipin synthesis. Fourth, magnesium-dependent phosphatidate cytidylyltransferase catalyzes the conversion of PA into CDP-diacylglycerol. Fifth, CDP-diacylglycerol--glycerol-3-phosphate 3-phosphatidyltransferase synthesizes phosphatidylglycerophosphate (PGP). Sixth, phosphatidylglycerophosphatase and protein-tyrosine phosphatase dephosphorylates PGP to form phosphatidylglycerol (PG). Last, cardiolipin synthase catalyzes the synthesis of cardiolipin by transferring a phosphatidyl group from a second CDP-diacylglycerol to PG. It requires a divalent metal cation cofactor.

References:
PMID 15057822, PMID 22673903, PMID 15489334, PMID 15632090